Pentose and glucuronate interconversions in Streptococcus suis D9
Subsystem of Path2Models BMID000000142756, a genome-scale metabolic model of Streptococcus suis D9. It holds 11 reactions and 10 genes.
The model assigns no subsystems; reactions are grouped by the KEGG pathway of their KEGG reaction, so a group may be only a fragment of its pathway. Arrows are two-way because the pipeline did not curate directions.

1. D-Ribulose-5-phosphate 3-epimerase (MNXR4653_i), EC 5.1.3.1
   D-xylulose 5-phosphate(2-) <-> D-ribulose 5-phosphate(2-)  (intracellular)
   Genes: SSUD9_2023

2. 3-dehydro-L-gulonate-6-phosphate carboxy-lyase (MNXR3177_i), EC 4.1.1.85
   H(+) + 3-dehydro-L-gulonate 6-phosphate <-> L-xylulose 5-phosphate(2-) + CO(2)  (intracellular)
   Genes: SSUD9_2078

3. L-ribulose-5-phosphate 3-epimerase (MNXR5347_i), EC 5.-.-.-, 5.1.3.1, 5.1.3.22
   L-xylulose 5-phosphate(2-) <-> L-ribulose 5-phosphate(2-)  (intracellular)
   Genes: SSUD9_2077

4. L-ribulose-5-phosphate 4-epimerase (MNXR4588_i), EC 5.1.3.4
   D-xylulose 5-phosphate(2-) <-> L-ribulose 5-phosphate(2-)  (intracellular)
   Genes: SSUD9_2076

5. beta-D-glucuronoside glucuronosohydrolase (MNXR59258_i), EC 3.2.1.31
   acceptor beta-D-glucuronoside + H2O <-> D-glucopyranuronate + a primary alcohol  (intracellular)
   Genes: SSUD9_1327

6. D-glucuronate aldose-ketose-isomerase (MNXR2849_i), EC 5.3.1.12
   D-glucopyranuronate <-> D-fructuronate  (intracellular)
   Genes: SSUD9_1324

7. UTP:alpha-D-glucose-1-phosphate uridylyltransferase (MNXR37123_i), EC 2.7.7.9
   H(+) + diphosphate(3-) + UDP-D-glucose(2-) <-> H(+) + UTP (3-) + alpha-D-glucose 1-phosphate(2-)  (intracellular)
   Genes: SSUD9_2062

8. UDP-glucose:NAD+ 6-oxidoreductase (MNXR24865_i), EC 1.1.1.22
   H2O + UDP-D-glucose(2-) + 2 NAD(+) <-> 3 H(+) + 2 NADH(2-) + UDP-alpha-D-glucuronate(3-)  (intracellular)
   Genes: SSUD9_0753

9. D-mannonate hydro-lyase (MNXR3617_i), EC 4.2.1.8
   H2O + 2-dehydro-3-deoxy-D-gluconate <-> D-mannonate  (intracellular)
   Genes: SSUD9_1323

10. D-Galacturonate aldose-ketose-isomerase (MNXR55612_i), EC 5.3.1.12
   D-Tagaturonate <-> alpha-D-galacturonate  (intracellular)
   Genes: SSUD9_1324

11. ATP:L-xylulose 1-phosphotransferase (MNXR59298_i), EC 2.7.1.5
   ATP + L-Xylulose <-> ADP + L-Xylulose 1-phosphate  (intracellular)
   Genes: SSUD9_1205

Genes: SSUD9_2023, SSUD9_2078, SSUD9_1327, SSUD9_2076, SSUD9_2077, SSUD9_2062, SSUD9_0753, SSUD9_1324, SSUD9_1323, SSUD9_1205